One subsystem of Path2Models BMID000000141872, a genome-scale metabolic model of Burkholderia sp. YI23: 1 reaction and 1 gene.
The model assigns no subsystems; reactions are grouped by the KEGG pathway of their KEGG reaction, so a group may be only a fragment of its pathway. Arrows are two-way because the pipeline did not curate directions.

reaction | equation | compartment | EC | gene rule | PMID
Penicillin amidohydrolase | H2O + penicillin <-> 6-aminopenicillanic acid zwitterion + fatty acid anion | intracellular | 3.5.1.11 | BYI23_B015380 | -

Subsystem: Penicillin and cephalosporin biosynthesis